succinate to chytochrome c oxidase via cytochrome c6 in an organism or community that the file does not name
Subsystem of GCA_000828055.2 (dienerlab/2026_strain_course), a genome-scale metabolic model of an organism or community that the file does not name. It holds 8 reactions and 8 genes.

- 8 H+ [cytosol] + O2 [cytosol] + 4 Cytochrome c2+ [cytosol] → 2 H2O [cytosol] + 4 Cytochrome c3+ [cytosol] + 4 H+ [extracellular space]. cytochrome c oxidase Complex IV (EC 7.1.1.9), encoded by CP010523_2_3987 and CP010523_2_3988.
- Fumarate + Menaquinol 8 → Succinate + Menaquinone 8 in the cytosol. fumarate reductase (EC 1.3.5.1), encoded by (CP010523_2_1216 or CP010523_2_3639 or CP010523_2_4688 or CP010523_2_4689) and CP010523_2_4690 and CP010523_2_4691.
- Succinate + Ubiquinone-8 → Fumarate + Ubiquinol-8 in the cytosol. fumarate reductase complex (i.e. FRD, involved in anaerobic respiration, repressed in aerobic respiration) (EC 1.3.5.1), encoded by (CP010523_2_1216 or CP010523_2_3639 or CP010523_2_4688 or CP010523_2_4689) and CP010523_2_4690 and CP010523_2_4691.
- Fumarate + 2-Demethylmenaquinol 8 → Succinate + 2-Demethylmenaquinone 8 in the cytosol. fumarate reductase (EC 1.3.5.1), encoded by (CP010523_2_1216 or CP010523_2_3639 or CP010523_2_4688 or CP010523_2_4689) and CP010523_2_4690 and CP010523_2_4691.
- Succinate + Ubiquinone-6 → Fumarate + Ubiquinol-6 in the cytosol. Succinic dehydrogenase (EC 1.3.5.1), encoded by (CP010523_2_1216 or CP010523_2_3639 or CP010523_2_4688 or CP010523_2_4689) and CP010523_2_4690 and CP010523_2_4691.
- Fumarate + Menaquinol6 → Succinate + Menaquinone6 in the cytosol. fumarate reductase (EC 1.3.5.1), encoded by (CP010523_2_1216 or CP010523_2_3639 or CP010523_2_4688 or CP010523_2_4689) and CP010523_2_4690 and CP010523_2_4691.
- Fumarate [cytosol] + mql7 [extracellular space] ⇌ Succinate [cytosol] + Menaquinone 7 [extracellular space]. succinate dehydrogenase (menaquinol 7:0 proton) (EC 1.3.5.1), encoded by (CP010523_2_1216 or CP010523_2_3639 or CP010523_2_4688 or CP010523_2_4689) and CP010523_2_4690 and CP010523_2_4691.
- Fumarate [cytosol] + methymenaquinol 7 [extracellular space] → Succinate [cytosol] + methylmenaquinone 7 [extracellular space]. succinate dehydrogenase (methylmenaquinol 7: 0proton) (EC 1.3.5.1), encoded by (CP010523_2_1216 or CP010523_2_3639 or CP010523_2_4688 or CP010523_2_4689) and CP010523_2_4690 and CP010523_2_4691.

Genes: CP010523_2_1216, CP010523_2_3639, CP010523_2_4688, CP010523_2_4689, CP010523_2_4690, CP010523_2_4691, CP010523_2_3987, CP010523_2_3988